One subsystem of AGORA2 Bifidobacterium longum subsp longum 35B, a genome-scale metabolic model of Bifidobacterium longum subsp longum 35B, version 2.01: 7 reactions and 18 genes.

1. 2-Hydroxybutyrate:NAD+ Oxidoreductase, EC 1.1.1.27
   2-Hydroxybutyrate + Nicotinamide adenine dinucleotide ⇌ 2-Oxobutanoate + proton + Nicotinamide adenine dinucleotide - reduced  (cytosol)
   Genes: HMPREF1314_RS00460 or HMPREF1314_RS08325 or WP_007052533.1

2. 2-Oxobutanoate formate lyase, EC 2.3.1.54
   2-Oxobutanoate + Coenzyme A → Formate + Propanoyl-CoA  (cytosol)
   Genes: HMPREF1314_RS06790

3. Propanoyl-CoA:acetyl-CoA C-acyltransferase
   choloyl-CoA(4-) + Propanoyl-CoA ⇌ 3alpha,7alpha,12alpha-trihydroxy-24-oxo-5beta-cholestan-26-oyl-CoA(4-) + Coenzyme A  (cytosol)
   Genes: HMPREF1314_RS07890 or WP_007053629.1 or HMPREF1314_RS08420 or HMPREF1314_RS07885

4. Phosphate acetyltransferase, EC 2.3.1.8
   hydrogenphosphate + Propanoyl-CoA → Coenzyme A + Propanoyl phosphate  (cytosol)
   Genes: WP_007052029.1 or HMPREF1314_RS02600

5. Propionate kinase, EC 2.7.2.1
   ADP + Propanoyl phosphate ⇌ ATP + Propionate  (cytosol)
   Genes: HMPREF1314_RS02605 or WP_007052028.1

6. Acetoacetyl Coenzyme A:Acetate Coa-Transferase, EC 6.2.1.16
   Acetoacetate + ATP + Coenzyme A → Acetoacetyl-CoA + AMP + Diphosphate  (cytosol)
   Genes: (HMPREF1314_RS05820 or HMPREF1314_RS04495 or HMPREF1314_RS09360 or HMPREF1314_RS00195) and unknown gene

7. 3-Oxopropanoate:NADP+ oxidoreductase (decarboxylating, CoA-acetylating)
   Coenzyme A + 3-oxopropanoate + Nicotinamide adenine dinucleotide phosphate ⇌ proton + Malonyl-CoA + Nicotinamide adenine dinucleotide phosphate - reduced  (cytosol)
   Genes: WP_007051614.1 or HMPREF1314_RS02405

Subsystem: Propanoate metabolism